AGORA 1.03 Providencia stuartii ATCC 25827: beta-Alanine metabolism
Organism: Providencia stuartii ATCC 25827
3 reactions and 3 genes.

1. Aminobutyraldehyde Dehydrogenase (ABUTD), EC 1.2.1.-, 1.2.1.19, 1.2.1.3
   4-Aminobutanal + H2O + NAD+ → 4-Aminobutanoate + 2 H+ + NADH  (cytosol)
   Genes: 471874.6.peg.1371 or 471874.6.peg.1596

2. 4-Aminobutyraldehyde:nad[c]+ oxidoreductase (ABUTR)
   4-Aminobutanal + H2O + NADP+ ⇌ 4-Aminobutanoate + 2 H+ + NADPH  (cytosol)
   Genes: 471874.6.peg.1371 or 471874.6.peg.1596

3. Aspartate 1-Decarboxylase (ASP1DC), EC 4.1.1.11, 4.1.1.15
   L-aspartate(1-) + H+ → beta-alanine + CO2  (cytosol)
   Genes: 471874.6.peg.2707